Pathway: Thiamine metabolism - Vibrio vulnificus MO6-24/O
KEGG pathway vvm00730
Organism: Vibrio vulnificus MO6-24/O (Prokaryotes > Bacteria > other Gammaproteobacteria > Vibrio)
Derived from the reference map by orthology, which does not show that the pathway is active here.
Only part of this genome's gene assignments is listed here.
Class: Metabolism > Metabolism of cofactors and vitamins

Thiamine biosynthesis, prokaryotes, AIR (+ DXP/tyrosine) => TMP/TPP (module M00127, complete in this genome)
(1) Sulfur-carrier protein => Adenylyl-[sulfur-carrier protein]. Sulfur-carrier protein + ATP <=> Adenylyl-[sulfur-carrier protein] + Diphosphate (R07459, EC 2.7.7.73). Catalysed by sulfur carrier protein ThiS adenylyltransferase: VVMO6_02940.
(2) Adenylyl-[sulfur-carrier protein] => Thiocarboxy-[sulfur-carrier protein]. [Enzyme]-S-sulfanylcysteine + Adenylyl-[sulfur-carrier protein] + Reduced acceptor <=> AMP + Thiocarboxy-[sulfur-carrier protein] + [Enzyme]-cysteine + Acceptor (R07461, EC 2.8.1.4). Catalysed by tRNA uracil 4-sulfurtransferase: VVMO6_02348.
(3) New starting compound: L-Tyrosine => Iminoglycine. L-Tyrosine + S-Adenosyl-L-methionine + Reduced acceptor <=> Iminoglycine + 4-Cresol + 5'-Deoxyadenosine + L-Methionine + Acceptor (R10246, EC 4.1.99.19). Catalysed by 2-iminoacetate synthase: VVMO6_02937.
(4) 1-Deoxy-D-xylulose 5-phosphate + Iminoglycine + Thiocarboxy-[sulfur-carrier protein] => 2-[(2R,5Z)-2-Carboxy-4-methylthiazol-5(2H)-ylidene]ethyl phosphate. 1-Deoxy-D-xylulose 5-phosphate + Iminoglycine + Thiocarboxy-[sulfur-carrier protein] <=> 2-[(2R,5Z)-2-Carboxy-4-methylthiazol-5(2H)-ylidene]ethyl phosphate + Sulfur-carrier protein + 2 H2O (R10247, EC 2.8.1.10). Catalysed by thiazole synthase: VVMO6_02938.
(5) 2-[(2R,5Z)-2-Carboxy-4-methylthiazol-5(2H)-ylidene]ethyl phosphate => 2-(2-Carboxy-4-methylthiazol-5-yl)ethyl phosphate. Reaction R09977.
(6) New starting compound: Aminoimidazole ribotide => 4-Amino-2-methyl-5-(phosphooxymethyl)pyrimidine. Aminoimidazole ribotide + S-Adenosyl-L-methionine <=> 4-Amino-2-methyl-5-(phosphooxymethyl)pyrimidine + 5'-Deoxyadenosine + L-Methionine + Formate + CO (R03472, EC 4.1.99.17). Catalysed by phosphomethylpyrimidine synthase: VVMO6_02942.
(7) 4-Amino-2-methyl-5-(phosphooxymethyl)pyrimidine => 4-Amino-5-hydroxymethyl-2-methylpyrimidine diphosphate. ATP + 4-Amino-2-methyl-5-(phosphooxymethyl)pyrimidine <=> ADP + 4-Amino-5-hydroxymethyl-2-methylpyrimidine diphosphate (R04509, EC 2.7.4.7). Catalysed by hydroxymethylpyrimidine/phosphomethylpyrimidine kinase: VVMO6_03225.
(8) 4-Amino-5-hydroxymethyl-2-methylpyrimidine diphosphate + 2-(2-Carboxy-4-methylthiazol-5-yl)ethyl phosphate => Thiamin monophosphate. 4-Amino-5-hydroxymethyl-2-methylpyrimidine diphosphate + 2-(2-Carboxy-4-methylthiazol-5-yl)ethyl phosphate <=> Thiamin monophosphate + Diphosphate + CO2 (R10712, EC 2.5.1.3). Catalysed by thiamine-phosphate pyrophosphorylase: VVMO6_02941.
(9) Thiamin monophosphate => Thiamin diphosphate. ATP + Thiamin monophosphate <=> ADP + Thiamin diphosphate (R00617, EC 2.7.4.16). Catalysed by thiamine-monophosphate kinase: VVMO6_02355.

Thiamine salvage pathway, HMP/HET => TMP (module M00899, partly present)
(1) 5-(2-Hydroxyethyl)-4-methylthiazole => 4-Methyl-5-(2-phosphooxyethyl)thiazole. Reaction R04448.
(2) New starting compound: 4-Amino-5-hydroxymethyl-2-methylpyrimidine => 4-Amino-2-methyl-5-(phosphooxymethyl)pyrimidine. ATP + 4-Amino-5-hydroxymethyl-2-methylpyrimidine <=> ADP + 4-Amino-2-methyl-5-(phosphooxymethyl)pyrimidine (R03471, EC 2.7.1.49). Catalysed by hydroxymethylpyrimidine/phosphomethylpyrimidine kinase: VVMO6_03225.
(3) 4-Amino-2-methyl-5-(phosphooxymethyl)pyrimidine => 4-Amino-5-hydroxymethyl-2-methylpyrimidine diphosphate. Reaction R04509 (VVMO6_03225), as in step 7 of module M00127.
(4) 4-Amino-5-hydroxymethyl-2-methylpyrimidine diphosphate + 4-Methyl-5-(2-phosphooxyethyl)thiazole => Thiamin monophosphate. 4-Amino-5-hydroxymethyl-2-methylpyrimidine diphosphate + 4-Methyl-5-(2-phosphooxyethyl)thiazole <=> Diphosphate + Thiamin monophosphate (R03223, EC 2.5.1.3). Catalysed by thiamine-phosphate pyrophosphorylase: VVMO6_02941.

Further reactions
  Thiamin monophosphate => Thiamine. Thiamin monophosphate + H2O <=> Thiamine + Orthophosphate (R02135, EC 3.1.3.1, 3.1.3.100). Catalysed by alkaline phosphatase: VVMO6_00899; ribosome biogenesis GTPase / thiamine phosphate phosphatase: VVMO6_00234, VVMO6_03047.
  Thiamin diphosphate => Thiamin monophosphate. Thiamin diphosphate + H2O <=> Thiamin monophosphate + Orthophosphate (R00615, EC 3.6.1.-). Catalysed by ribosome biogenesis GTPase / thiamine phosphate phosphatase: VVMO6_00234, VVMO6_03047.
  Thiamin diphosphate => Thiamin triphosphate. Thiamin diphosphate + ADP <=> Thiamin triphosphate + AMP (R11319, EC 2.7.4.3). Catalysed by adenylate kinase: VVMO6_02224.
  D-Glyceraldehyde 3-phosphate + Pyruvate => 1-Deoxy-D-xylulose 5-phosphate. Pyruvate + D-Glyceraldehyde 3-phosphate <=> 1-Deoxy-D-xylulose 5-phosphate + CO2 (R05636, EC 2.2.1.7). Catalysed by 1-deoxy-D-xylulose-5-phosphate synthase: VVMO6_02353.
  [Enzyme]-cysteine + L-Cysteine => [Enzyme]-S-sulfanylcysteine. [Enzyme]-cysteine + L-Cysteine <=> [Enzyme]-S-sulfanylcysteine + L-Alanine (R07460, EC 2.8.1.7). Catalysed by cysteine desulfurase: VVMO6_02439.

Modules complete in this genome
  Thiamine biosynthesis, prokaryotes, AIR (+ DXP/tyrosine) => TMP/TPP (M00127)
